seed:Purine conversions/IMP to AMP in Pseudomonas putida KT2440
Subsystem of Pseudomonas putida KT2440 (brsynth/rptools), a genome-scale metabolic model of Pseudomonas putida KT2440. It holds 27 reactions and 12 genes.

1. R28766662, EC 2.7.4.3
   AMP + ATP ⇌ 2 ADP  (cytoplasm)
   Genes: KAD_PSEPK

2. R40B289AD, EC 3.1.3.5
   H2O + XMP → xanthosine + phosphate  (periplasmic space)
   Genes: Q88N04_PSEPK

3. R432859D4, EC 3.1.3.5
   GMP + H2O → guanosine + phosphate  (periplasmic space)
   Genes: Q88N04_PSEPK

4. R4F682028, EC 3.1.3.5, 3.1.3.99
   IMP + H2O → inosine + phosphate  (periplasmic space)
   Genes: Q88N04_PSEPK

5. R7E2E7140, EC 3.1.3.5
   AMP + H2O → adenosine + phosphate  (periplasmic space)
   Genes: Q88N04_PSEPK

6. R815BFA1D, EC 2.7.4.12, 2.7.4.13, 2.7.4.8
   ATP + dGMP ⇌ dGDP + ADP  (cytoplasm)
   Genes: KGUA_PSEPK

7. R85F605B7, EC 3.1.3.5, 3.1.3.89
   H2O + dAMP → 2'-deoxyadenosine + phosphate  (periplasmic space)
   Genes: Q88N04_PSEPK

8. R896353BD, EC 4.3.2.2
   AMP + fumarate ⇌ N(6)-(1,2-dicarboxylatoethyl)-AMP(4-)  (cytoplasm)
   Genes: Q88FR7_PSEPK

9. R96A43781, EC 3.1.3.5, 3.1.3.89
   H2O + dGMP → 2'-deoxyguanosine + phosphate  (cytoplasm)
   Genes: SURE_PSEPK

10. RC16F2CB0, EC 3.1.3.5
   AMP + H2O → adenosine + phosphate  (cytoplasm)
   Genes: SURE_PSEPK

11. R973F82C0, EC 3.5.4.4
   H(+) + H2O + adenosine → NH4(+) + inosine  (cytoplasm)
   Genes: ADE_PSEPK

12. RF9CBCBAA, EC 3.2.2.1, 3.2.2.2, 3.2.2.8
   H2O + inosine → hypoxanthine + D-ribose  (cytoplasm)
   Genes: Q88K32_PSEPK

13. R5714A26, EC 2.4.2.8
   hypoxanthine + 5-phospho-alpha-D-ribose 1-diphosphate → diphosphate + IMP  (cytoplasm)
   Genes: Q88PV1_PSEPK

14. R75E08CB8, EC 6.3.4.4
   IMP + L-aspartate + GTP → 2 H(+) + GDP + N(6)-(1,2-dicarboxylatoethyl)-AMP(4-) + phosphate  (cytoplasm)
   Genes: PURA_PSEPK

15. R8796A875, EC 3.1.3.5, 3.1.3.99
   IMP + H2O → inosine + phosphate  (cytoplasm)
   Genes: SURE_PSEPK

16. RCB51EE07, EC 2.4.2.7, 2.4.2.8
   adenine + 5-phospho-alpha-D-ribose 1-diphosphate → diphosphate + AMP  (cytoplasm)
   Genes: APT_PSEPK

17. RD1F58F26, EC 2.7.4.11, 2.7.4.13, 2.7.4.3
   dADP + ADP ⇌ ATP + dAMP  (cytoplasm)
   Genes: KAD_PSEPK

18. R797FEAF7, EC 3.1.3.5, 3.1.3.89
   H2O + dAMP → 2'-deoxyadenosine + phosphate  (cytoplasm)
   Genes: SURE_PSEPK

19. R4BA51054, EC 3.5.4.4
   H(+) + H2O + 2'-deoxyadenosine → NH4(+) + 2'-deoxyinosine  (cytoplasm)
   Genes: ADE_PSEPK

20. RE1876561, EC 6.3.5.2
   H2O + XMP + ATP + L-glutamine → 2 H(+) + diphosphate + GMP + AMP + L-glutamate  (cytoplasm)
   Genes: GUAA_PSEPK

21. RA22B3905, EC 3.1.3.5
   GMP + H2O → guanosine + phosphate  (cytoplasm)
   Genes: SURE_PSEPK

22. R8927361F, EC 3.2.2.1, 3.2.2.8
   H2O + guanosine → D-ribose + guanine  (cytoplasm)
   Genes: Q88K32_PSEPK

23. R36C11FB5, EC 2.4.2.22, 2.4.2.7, 2.4.2.8
   guanine + 5-phospho-alpha-D-ribose 1-diphosphate → diphosphate + GMP  (cytoplasm)
   Genes: Q88PV1_PSEPK

24. R77447400, EC 3.5.4.3
   H(+) + H2O + guanine → NH4(+) + xanthine  (cytoplasm)
   Genes: Q88F18_PSEPK

25. RE502D1FD, EC 3.1.3.5
   H2O + XMP → xanthosine + phosphate  (cytoplasm)
   Genes: SURE_PSEPK

26. R86A29F14, EC 3.2.2.1
   H2O + xanthosine → xanthine + D-ribose  (cytoplasm)
   Genes: Q88K32_PSEPK

27. RF6B64CF0, EC 3.1.3.5, 3.1.3.89
   H2O + dGMP → 2'-deoxyguanosine + phosphate  (periplasmic space)
   Genes: Q88N04_PSEPK

Genes: KAD_PSEPK, Q88PV1_PSEPK, Q88N04_PSEPK, ADE_PSEPK, PURA_PSEPK, Q88F18_PSEPK, SURE_PSEPK, KGUA_PSEPK, Q88K32_PSEPK, Q88FR7_PSEPK, APT_PSEPK, GUAA_PSEPK